Xenobiotic tolerance in an organism or community that the file does not name
Subsystem of SRR9219863.asm1 (Gibbons-Lab/2021_microbiome_course_data), a genome-scale metabolic model of an organism or community that the file does not name. It holds 11 reactions and 6 genes.
The model file names no subsystems; reactions are grouped by the subsystem or pathway that their identifiers have in BiGG, VMH, KEGG or MetaCyc, so a group may be only a fragment of its pathway.

1. TNT nitroreductase 4 Hydroxylamino 2 6 dinitrotoluene
   H+ + 2 NADPH + 2 4 6 Trinitrotoluene → 4 Hydroxylamino 2 6 dinitrotoluene + H2O + 2 NADP+  (cytosol)
   Genes: k141_545_81 or k141_677_65 or k141_766_76

2. 2 4 6 dinitrotoluene meisenheimer dihydrideTNT derived hydroxylamines condensation
   4 Hydroxylamino 2 6 dinitrotoluene + 2 4 6 trinitrotoluene Meisenheimer dihydride complex → N N bis 3 5 dinitrotolyl amine + H2O + Nitrite  (cytosol)
   Genes: none (spontaneous)

3. N N bis 3 5 dinitrotolyl  amine extrusion pump
   N N bis 3 5 dinitrotolyl amine [cytosol] + H+ [periplasm] → N N bis 3 5 dinitrotolyl amine [extracellular space] + H+ [cytosol]
   Genes: k141_1079_285 and k141_260_2

4. TNT nitroreductase 4 Hydroxylamino 2 6 dinitrotoluene
   H+ + 2 NADH + 2 4 6 Trinitrotoluene → 4 Hydroxylamino 2 6 dinitrotoluene + H2O + 2 NAD+  (cytosol)
   Genes: k141_1155_22 or k141_677_65

5. TNT nitroreductase 2 Hydroxylamino 4 6 dinitrotoluene
   H+ + 2 NADPH + 2 4 6 Trinitrotoluene → 2 Hydroxylamino 4 6 dinitrotoluene + H2O + 2 NADP+  (cytosol)
   Genes: k141_677_65 or k141_766_76

6. 2 4 6 dinitrotoluene meisenheimer dihydrideTNT derived hydroxylamines condensation
   2 Hydroxylamino 4 6 dinitrotoluene + 2 4 6 trinitrotoluene Meisenheimer dihydride complex → N 2 methyl 3 5 dinitrophenyl 4 methyl 3 5 dinitroaniline + H2O + Nitrite  (cytosol)
   Genes: none (spontaneous)

7. N  2 methyl 3 5 dinitrophenyl  4 methyl 3 5 dinitroaniline extrusion pump
   N 2 methyl 3 5 dinitrophenyl 4 methyl 3 5 dinitroaniline [cytosol] + H+ [periplasm] → N 2 methyl 3 5 dinitrophenyl 4 methyl 3 5 dinitroaniline [extracellular space] + H+ [cytosol]
   Genes: k141_1079_285 and k141_260_2

8. TNT nitroreductase 2 Hydroxylamino 4 6 dinitrotoluene
   H+ + 2 NADH + 2 4 6 Trinitrotoluene → 2 Hydroxylamino 4 6 dinitrotoluene + H2O + 2 NAD+  (cytosol)
   Genes: k141_677_65

9. TNT nitroreductase Meisenheimer monohydride complex forming
   H+ + NADPH + 2 2 4 6 Trinitrotoluene → NADP+ + 2 2 4 6 Trinitrotoluene Meisenheimer monohydride complex  (cytosol)
   Genes: k141_677_65

10. TNT nitroreductase Meisenheimer dihydride complex forming
   H+ + NADPH + 2 2 4 6 Trinitrotoluene Meisenheimer monohydride complex → NADP+ + 2 2 4 6 trinitrotoluene Meisenheimer dihydride complex  (cytosol)
   Genes: k141_677_65

11. 2 4 6 trinitrotoluene extrusion pump
   H+ [periplasm] + 2 4 6 Trinitrotoluene [cytosol] → H+ [cytosol] + 2 4 6 Trinitrotoluene [extracellular space]
   Genes: k141_1079_285 and k141_260_2

Genes: k141_1079_285, k141_260_2, k141_545_81, k141_677_65, k141_766_76, k141_1155_22